Nucleotide Salvage Pathway in Eggerthella lenta DSM 2243
Subsystem of Eggerthella lenta DSM 2243 (maitevs/proyecto_redes), a genome-scale metabolic model of Eggerthella lenta DSM 2243. It holds 43 reactions and 21 genes.
The model file names no subsystems; reactions are grouped by the subsystem or pathway that their identifiers have in BiGG, VMH, KEGG or MetaCyc, so a group may be only a fragment of its pathway.

reaction | equation | compartment | EC | gene rule | PMID
ADK3: Adentylate Kinase (GTP) | AMP + GTP ⇌ ADP + GDP | cytosol | 2.7.4.10, 2.7.4.4 | 479437.5.2224_17.peg | -
ADK1: Adenylate Kinase | AMP + ATP-energy ⇌ 2 ADP | cytosol | 2.7.4.3 | 479437.5.2224_17.peg | -
DGK1: Deoxyguanylate Kinase (dGMP:ATP) | ATP-energy + DGMP ⇌ ADP + DGDP | cytosol | 2.7.4.12, 2.7.4.13, 2.7.4.8 | g.1738.peg.2671 | -
NDPK5: Nucleoside-Diphosphate Kinase (ATP:dGDP) | ATP-energy + DGDP ⇌ ADP + DGTP | cytosol | 2.7.4.6 | g.1738.peg.1717 | -
DTMPK: DTMP Kinase | ATP-energy + DTMP → ADP + DTDP | cytosol | 2.7.4.12, 2.7.4.13, 2.7.4.9 | g.1738.peg.2383 | -
NDPK4: Nucleoside-Diphosphate Kinase (ATP:dTDP) | ATP-energy + DTDP ⇌ ADP + DTTP | cytosol | 2.7.4.6 | g.1738.peg.1717 | -
GUAPRT: Guanine Phosphoribosyltransferase | Guanine + 5-Phospho-alpha-D-ribose 1-diphosphate → GMP + Diphosphate | cytosol | 2.4.2.22, 2.4.2.7, 2.4.2.8 | g.1738.peg.424 | -
GK1: Guanylate Kinase (GMP:ATP) | ATP-energy + GMP ⇌ ADP + GDP | cytosol | 2.7.4.8 | g.1738.peg.2671 | -
NTD9: 5'-Nucleotidase (GMP) | GMP + H2O → Guanosine + phosphate | cytosol | 3.1.3.5 | g.1738.peg.582 | -
NDPK1: Nucleoside-Diphosphate Kinase (ATP:GDP) | ATP-energy + GDP ⇌ ADP + GTP | cytosol | 2.7.4.6 | g.1738.peg.1717 | -
NDPK2: Nucleoside-Diphosphate Kinase (ATP:UDP) | ATP-energy + UDP ⇌ ADP + UTP | cytosol | 2.7.4.6 | 479437.5.1295_16.peg | -
RNTR4: Ribonucleoside-triphosphate reductase (UTP) | Reduced thioredoxin + UTP → DUTP + H2O + Oxidized thioredoxin | cytosol | 1.17.4.2 | g.1738.peg.2247 or g.1738.peg.2486 | -
DUTPDP: DUTP Diphosphatase | DUTP + H2O → DUMP + H+ + Diphosphate | cytosol | 3.6.1.-, 3.6.1.23, 3.6.1.9 | g.1738.peg.1576 | -
NTD1: 5'-Nucleotidase (dUMP) | DUMP + H2O → Deoxyuridine + phosphate | cytosol | 3.1.3.5, 3.1.3.89 | g.1738.peg.582 | -
NDPK6: Nucleoside-Diphosphate Kinase (ATP:dUDP) | ATP-energy + DUDP ⇌ ADP + DUTP | cytosol | 2.7.4.6 | g.1738.peg.1717 | -
NNATr: Nicotinate-Nucleotide Adenylyltransferase | ATP-energy + H+ + Nicotinate-D-ribonucleotide → Deamino-NAD+ + Diphosphate | cytosol | 2.7.7.1, 2.7.7.18 | 479437.5.2073.peg | -
RNDR1: Ribonucleoside-Diphosphate Reductase (ADP) | ADP + Reduced thioredoxin → DADP + H2O + Oxidized thioredoxin | cytosol | 1.17.4.1 | g.1738.peg.1539 or g.1738.peg.1968 | -
NDPK8: Nucleoside-Diphosphate Kinase (ATP:dADP) | ATP-energy + DADP ⇌ ADP + DATP | cytosol | 2.7.4.6 | g.1738.peg.1717 | -
RNDR2: Ribonucleoside-Diphosphate Reductase (GDP) | GDP + Reduced thioredoxin → DGDP + H2O + Oxidized thioredoxin | cytosol | 1.17.4.1 | g.1738.peg.1539 or g.1738.peg.1968 | -
RNDR4: Ribonucleoside-Diphosphate Reductase (UDP) | Reduced thioredoxin + UDP → DUDP + H2O + Oxidized thioredoxin | cytosol | 1.17.4.1 | g.1738.peg.1539 or g.1738.peg.1968 | -
NTD4: 5'-Nucleotidase (CMP) | CMP + H2O → Cytidine + phosphate | cytosol | 3.1.3.5, 3.1.3.91 | g.1738.peg.582 | -
NTD5: 5'-Nucleotidase (dTMP) | DTMP + H2O → phosphate + Thymidine | cytosol | 3.1.3.35, 3.1.3.5, 3.1.3.89 | g.1738.peg.582 | -
NTD6: 5'-Nucleotidase (dAMP) | DAMP(2-) + H2O → 2-deoxyadenosine + phosphate | cytosol | 3.1.3.5, 3.1.3.89 | g.1738.peg.582 | -
NTD7: 5'-Nucleotidase (AMP) | AMP + H2O → Adenosine + phosphate | cytosol | 3.1.3.5 | g.1738.peg.582 | -
NTD8: 5'-Nucleotidase (dGMP) | DGMP + H2O → Deoxyguanosine + phosphate | cytosol | 3.1.3.5, 3.1.3.89 | g.1738.peg.582 | -
CYTK1: Cytidylate Kinase (CMP) | ATP-energy + CMP ⇌ ADP + CDP | cytosol | 2.7.4.14, 2.7.4.25 | g.1738.peg.1012 or g.1738.peg.745 | -
NDPK3: Nucleoside-Diphosphate Kinase (ATP:CDP) | ATP-energy + CDP ⇌ ADP + CTP | cytosol | 2.7.4.6 | g.1738.peg.1717 | -
RNTR3: Ribonucleoside-triphosphate reductase (CTP) | CTP + Reduced thioredoxin → DCTP + H2O + Oxidized thioredoxin | cytosol | 1.17.4.2 | g.1738.peg.2247 or g.1738.peg.2486 | -
DCTPD: DCTP deaminase | DCTP + H+ + H2O → DUTP + Ammonium | cytosol | 3.5.4.13 | g.1738.peg.1827 | -
NDPK7: Nucleoside-Diphosphate Kinase (ATP:dCDP) | ATP-energy + DCDP ⇌ ADP + DCTP | cytosol | 2.7.4.6 | g.1738.peg.1717 | -
RNDR3: Ribonucleoside-Diphosphate Reductase (CDP) | CDP + Reduced thioredoxin → DCDP + H2O + Oxidized thioredoxin | cytosol | 1.17.4.1 | g.1738.peg.1539 or g.1738.peg.1968 | -
CYTK2: Cytidylate Kinase (dCMP) | ATP-energy + DCMP ⇌ ADP + DCDP | cytosol | 2.7.4.13, 2.7.4.14, 2.7.4.25 | g.1738.peg.1012 or g.1738.peg.745 | -
NTD3: 5'-Nucleotidase (dCMP) | DCMP + H2O → Deoxycytidine + phosphate | cytosol | 3.1.3.5, 3.1.3.89 | g.1738.peg.582 | -
RNTR1: Ribonucleoside-triphosphate reductase (ATP) | ATP-energy + Reduced thioredoxin → DATP + H2O + Oxidized thioredoxin | cytosol | 1.17.4.2 | g.1738.peg.2247 or g.1738.peg.2486 | -
RNTR2: Ribonucleoside-triphosphate reductase (GTP) | GTP + Reduced thioredoxin → DGTP + H2O + Oxidized thioredoxin | cytosol | 1.17.4.2 | g.1738.peg.2247 or g.1738.peg.2486 | -
UPPRT: Uracil phosphoribosyltransferase | 5-Phospho-alpha-D-ribose 1-diphosphate + Uracil → Diphosphate + UMP | cytosol | 2.4.2.9 | (g.1738.peg.1156 or g.1738.peg.2129) and g.1738.peg.2129 | -
UMPK: UMP Kinase | ATP-energy + UMP ⇌ ADP + UDP | cytosol | 2.7.4.14, 2.7.4.22, 2.7.4.4 | g.1738.peg.2297 | -
NTD2: 5'-Nucleotidase (UMP) | H2O + UMP → phosphate + Uridine | cytosol | 3.1.3.5 | g.1738.peg.582 | -
ADD: Adenine deaminase | Adenine + H+ + H2O → Hypoxanthine + Ammonium | cytosol | 3.5.4.2 | g.1738.peg.2670 | -
HXPRT: Hypoxanthine Phosphoribosyltransferase (Hypoxanthine) | Hypoxanthine + 5-Phospho-alpha-D-ribose 1-diphosphate → IMP + Diphosphate | cytosol | 2.4.2.8 | g.1738.peg.424 | -
NTD11: 5'-Nucleotidase (IMP) | H2O + IMP → Inosine + phosphate | cytosol | 3.1.3.5, 3.1.3.99 | g.1738.peg.582 | -
XPPT: Xanthine phosphoribosyltransferase | 5-Phospho-alpha-D-ribose 1-diphosphate + Xanthine + H+ → Diphosphate + Xanthosine 5-phosphate | cytosol | 2.4.2.22, 2.4.2.8 | 479437.5.3051.peg | -
NTD10: 5'-Nucleotidase (XMP) | H2O + Xanthosine 5-phosphate → phosphate + Xanthosine | cytosol | 3.1.3.5 | g.1738.peg.582 | -

Genes: 479437.5.2224_17.peg, g.1738.peg.1827, g.1738.peg.2671, g.1738.peg.2383, g.1738.peg.1576, g.1738.peg.424, g.1738.peg.1717, 479437.5.1295_16.peg, 479437.5.2073.peg, g.1738.peg.582, g.1738.peg.1539, g.1738.peg.1968, g.1738.peg.2297, g.1738.peg.1012, g.1738.peg.745, g.1738.peg.2247, g.1738.peg.2486, g.1738.peg.1156, g.1738.peg.2129, g.1738.peg.2670, 479437.5.3051.peg